Glycolysis / Gluconeogenesis in Gardnerella vaginalis 284V
Subsystem of 698950.3 (emmamglass/Gardnerella_Pangenome), a genome-scale metabolic model of Gardnerella vaginalis 284V. It holds 20 reactions and 31 genes.
The model file names no subsystems; reactions are grouped by the subsystem or pathway that their identifiers have in BiGG, VMH, KEGG or MetaCyc, so a group may be only a fragment of its pathway.
The model names genes by KEGG entries, such as gvg:HMPREF0421_21285. These are probably homologs, not this organism's own genes.

reaction | equation | compartment | EC | gene rule | PMID
rxn38034_c: ALCOHOL-DEHYDROG-RXN | Ethanol + NAD ⇌ NADH + H+ + Acetaldehyde | cytosol | 1.1.1.1, 1.1.1.71 | gvg:HMPREF0421_21285 or gvg:HMPREF0421_20841 | -
rxn33867_c: Phosphoglucomutase | Glucose-1-phosphate ⇌ D-glucose-6-phosphate | cytosol | 5.4.2.2, 5.4.2.5 | gvh:HMPREF9231_1168 or stur:STURON_00823 | -
rxn34220_c: Glucose-6-Phosphate Isomerase | D-glucose-6-phosphate ⇌ beta-D-Glucose 6-phosphate | cytosol | 5.1.3.15, 5.3.1.9 | vei:Veis_4222 or gvh:HMPREF9231_0314 | -
rxn33486_c: Glucose-6-Phosphate Isomerase | beta-D-Glucose 6-phosphate ⇌ D-fructose-6-phosphate | cytosol | 5.3.1.9 | vei:Veis_4222 or gvh:HMPREF9231_0314 | -
rxn33404_c: Glucokinase | beta-D-Glucose + ATP ⇌ ADP + H+ + beta-D-Glucose 6-phosphate | cytosol | 2.7.1.1, 2.7.1.2 | gvg:HMPREF0421_20174 or tto:Thethe_01622 or pmo:Pmob_0855 or gvg:HMPREF0421_20897 or cazo:G3A45_06055 or art:Arth_0580 | -
rxn34240_c: (S)-Lactate:NAD+ oxidoreductase | L-Lactate + NAD ⇌ NADH + Pyruvate + H+ | cytosol | 1.1.1.27 | gvg:HMPREF0421_20527 or gvh:HMPREF9231_0845 | -
rxn31361_c: pyruvate dehydrogenase E1 component alpha subunit | Pyruvate + TPP + H+ → CO2 + 2-Hydroxyethyl-ThPP | cytosol | 1.2.4.1, 2.2.1.6, 4.1.1.1 | gvh:HMPREF9231_0674 | -
rxn35242_c: ATP:pyruvate 2-O-phosphotransferase | ADP + Phosphoenolpyruvate + H+ ⇌ ATP + Pyruvate | cytosol | 2.7.1.40 | gvg:HMPREF0421_20976 | -
rxn35234_c: 2-Phospho-D-glycerate 2,3-phosphomutase | 3-Phosphoglycerate ⇌ 2-Phospho-D-glycerate | cytosol | 5.4.2.1, 5.4.2.11, 5.4.2.12 | ccz:CCALI_02366 or bths:CNY62_11350 or mib:UY43_C0001G0586 or bcho:BcFMB_06125 or gvg:HMPREF0421_20538 | -
rxn37953_c: 14-3-2-protein | 2-Phospho-D-glycerate ⇌ H2O + Phosphoenolpyruvate | cytosol | 4.2.1.11 | gvg:HMPREF0421_20718 | -
rxn38257_c: 3-PGK | ATP + 3-Phosphoglycerate ⇌ 1,3-Bisphospho-D-glycerate + ADP | cytosol | 2.7.2.3 | dsd:GD606_04755 or gvg:HMPREF0421_20767 | -
rxn38113_c: 3-phosphoglyceraldehyde dehydrogenase | NAD + Phosphate + Glyceraldehyde3-phosphate ⇌ NADH + H+ + 1,3-Bisphospho-D-glycerate | cytosol | 1.2.1.12, 1.2.1.59 | gvg:HMPREF0421_21168 | -
rxn38097_c: 1,6-Diphosphofructose aldolase | 1,6-di-O-phosphonato-beta-D-fructofuranose ⇌ Glycerone-phosphate + Glyceraldehyde3-phosphate | cytosol | 4.1.2.13 | gvh:HMPREF9231_1338 | -
rxn33035_c: Triosephosphate Isomerase | Glyceraldehyde3-phosphate ⇌ Glycerone-phosphate | cytosol | 5.3.1.1 | gvg:HMPREF0421_20768 or tgy:X802_05030 | -
rxn34185_c: Aldose 1-epimerase | D-Glucose ⇌ beta-D-Glucose | cytosol | 5.1.3.3 | gvg:HMPREF0421_21170 | -
rxn06120_c: Polyphosphate:D-glucose 6-phosphotransferase | beta-D-Glucose → beta-D-Glucose 6-phosphate | cytosol | 2.7.1.63 | gvg:HMPREF0421_20797 | -
rxn15095_c: Alpha-D-Glucose-1-Phosphate Phosphohydrolase | H2O + Glucose-1-phosphate → Phosphate + ALPHA-D-GLUCOSE | cytosol | 3.1.3.10 | gvh:HMPREF9231_1023 | -
rxn38359_c: ATP:alpha-D-glucose 6-phosphotransferase | ATP + ALPHA-D-GLUCOSE ⇌ ADP + H+ + 6-O-phosphonato-alpha-D-glucopyranose | cytosol | 2.7.1.1, 2.7.1.2 | gvg:HMPREF0421_20174 or tto:Thethe_01622 or pmo:Pmob_0855 or gvg:HMPREF0421_20897 or cazo:G3A45_06055 or art:Arth_0580 | -
rxn38399_c: RXN-6182 | 6-O-phosphonato-alpha-D-glucopyranose ⇌ 6-O-phosphonato-beta-D-fructofuranose | cytosol | 5.3.1.9 | vei:Veis_4222 or gvh:HMPREF9231_0314 | -
rxn15314_c: Polyphosphate:D-glucose 6-phosphotransferase | ALPHA-D-GLUCOSE → 6-O-phosphonato-alpha-D-glucopyranose | cytosol | 2.7.1.63 | gvg:HMPREF0421_20797 | -